Pseudomonas_putida_KT2440_SEED_model (auz107/DS_Lab): Glycolysis / Gluconeogenesis
Organism: Pseudomonas putida KT2440
14 reactions and 20 genes.
The model file names no subsystems; reactions are grouped by the subsystem or pathway that their identifiers have in BiGG, VMH, KEGG or MetaCyc, so a group may be only a fragment of its pathway.

reaction | equation | compartment | EC | gene rule | PMID
rxn00459: 2-Phospho-D-glycerate hydro-lyase | 2-Phospho-D-glycerate ⇌ H2O + Phosphoenolpyruvate | cytosol | 4.2.1.11 | peg.1599 | -
rxn00148: ATP:pyruvate O2-phosphotransferase | ATP + Pyruvate ⇌ ADP + Phosphoenolpyruvate | cytosol | 2.7.1.40 | (peg.1351) or (peg.4247) | -
rxn00781: D-Glyceraldehyde-3-phosphate:NAD+ oxidoreductase(phosphorylating) | NAD + Phosphate + Glyceraldehyde3-phosphate ⇌ NADH + 1,3-Bisphospho-D-glycerate | cytosol | 1.2.1.13 | peg.1000 | -
rxn01100: ATP:3-phospho-D-glycerate 1-phosphotransferase | ATP + H+ + 3-Phosphoglycerate ⇌ ADP + 1,3-Bisphospho-D-glycerate | cytosol | 2.7.2.3 | peg.4896 | -
rxn01106: 2-Phospho-D-glycerate 2,3-phosphomutase | 2-Phospho-D-glycerate ⇌ 3-Phosphoglycerate | cytosol | 5.4.2.4 | peg.4987 | -
rxn00747: D-Glyceraldehyde-3-phosphate ketol-isomerase | Glyceraldehyde3-phosphate ⇌ Glycerone-phosphate | cytosol | 5.3.1.1 | peg.4653 | -
rxn00704: alpha-D-Glucose 1-phosphate 1,6-phosphomutase | Glucose-1-phosphate ⇌ D-glucose-6-phosphate | cytosol | 5.4.2.5 | peg.1763 | -
rxn01977: alpha-D-Glucose 6-phosphate ketol-isomerase | D-glucose-6-phosphate ⇌ beta-D-Glucose 6-phosphate | cytosol | 5.1.3.15 | peg.1793 | -
rxn00543: Ethanol:NAD+ oxidoreductase | NAD + Ethanol ⇌ NADH + H+ + Acetaldehyde | cytosol | 1.1.1.1 | peg.3799 | -
rxn00506: Acetaldehyde:NAD+ oxidoreductase | H2O + NAD + Acetaldehyde → NADH + Acetate + 2 H+ | cytosol | 1.2.1.5 | (peg.538) or (peg.2654) or (peg.2563) or (peg.2668) or (peg.3431) or (peg.5189) | -
rxn00175: Acetate:CoA ligase (AMP-forming) | ATP + CoA + Acetate + H+ ⇌ PPi + AMP + Acetyl-CoA | cytosol | 6.2.1.1 | (peg.4428) or (peg.4641) | -
rxn01871: acetyl-CoA:enzyme N6-(dihydrolipoyl)lysine S-acetyltransferase | Acetyl-CoA + Dihydrolipoamide ⇌ CoA + S-Acetyldihydrolipoamide | cytosol | 2.3.1.12 | peg.335 | -
rxn00506: Acetaldehyde:NAD+ oxidoreductase | H2O + NAD + Acetaldehyde → NADH + Acetate + 2 H+ | cytosol | 1.2.1.5 | (peg.538) or (peg.2654) or (peg.2563) or (peg.2668) or (peg.3431) or (peg.5189) | -
rxn03517: alcohol dehydrogenase, forward rxn (ethanol -> acetaldehyde) | Pyrroloquinoline-quinone + Ethanol → Acetaldehyde + PQQH2 | cytosol | 1.1.99.8 | peg.2648 | -